L-methionine biosynthesis I in an organism or community that the file does not name
Subsystem of Model Exported from COBRA Toolbox (duartetorreserick/Genome-scale_metabolic_reconstruction), a genome-scale metabolic model of an organism or community that the file does not name. It holds 3 reactions and 2 genes.
The model file names no subsystems; reactions are grouped by the subsystem or pathway that their identifiers have in BiGG, VMH, KEGG or MetaCyc, so a group may be only a fragment of its pathway.

reaction | equation | compartment | EC | gene rule | PMID
RXN-15131 | L-cystathionine → 2-aminoprop-2-enoate + L-homocysteine | cytosol | - | - | -
RXN-15124 | 2-aminoprop-2-enoate → 2-iminopropanoate | cytosol | - | - | -
RXN-15127 | H2O + 2-iminopropanoate → pyruvate + ammonium | cytosol | 3.5.99.10 | G_PHVUL.008G266800 [PHVUL.008G266800] or G_PHVUL.006G043400 [PHVUL.006G043400] | -

Genes: G_PHVUL.008G266800, G_PHVUL.006G043400